Reactions with no subsystem in Lactobacillus sp. FMNP02 (part 1 of 2)
Subsystem of Lactobacillus sp. FMNP02 (Tjmoutinho/Lactobacillus), a genome-scale metabolic model of Lactobacillus sp. FMNP02. It holds 289 reactions and 217 genes.

- 24 UDP-glucose + Palmitoyllipoteichoic acid (n=24), linked, unsubstituted ⇌ 24 UDP + Palmitoyllipoteichoic acid (n=24), linked, glucose substituted in the cytosol. palmitoyl-lipoteichoic acid synthesis (n=24), linked, glucose substituted (EC 2.4.1.52), encoded by 1590063_._3_._peg_._1418 or 1590063_._3_._peg_._1419 or 1590063_._3_._peg_._2784 or 1590063_._3_._peg_._2785 or 1590063_._3_._peg_._299 or 1590063_._3_._peg_._300.
- ATP + CoA + fa6 → PPi + AMP + fa6coa in the cytosol. FACOAL160(ISO) (EC 6.2.1.3), encoded by 1590063_._3_._peg_._2810.
- CoA + 2 H+ + 14-methyl-pentadecanoyl-ACP ⇌ fa6coa + ACP in the cytosol. 14-methyl-pentadecanoyl-ACP:[acyl-carrier-protein] transferase (EC 2.3.1.0), encoded by 1590063_._3_._peg_._1257.
- CoA + Myristoyl-ACP ⇌ Myristoyl-CoA + ACP in the cytosol. [Acyl-carrier-protein] acetyltransferase, encoded by 1590063_._3_._peg_._1257.
- CoA + H+ + Octodecanoyl-ACP ⇌ strcoa + ACP in the cytosol. stearyl-ACP:[acyl-carrier-protein] transferase (EC 2.3.1.3), encoded by 1590063_._3_._peg_._1257.
- CoA + 2 H+ + 13-methyl-tetra-decanoyl-ACP ⇌ fa3coa + ACP in the cytosol. 13-methyl-tetra-decanoyl-ACP:[acyl-carrier-protein] transferase (EC 2.3.1.0), encoded by 1590063_._3_._peg_._1257.
- 2-Methylbutyryl-CoA + ACP ⇌ CoA + H+ + 2-methylbutyryl-ACP in the cytosol. 2-methylbutanoyl-CoA:[acyl-carrier-protein] transferase (EC 2.3.1.0), encoded by 1590063_._3_._peg_._1257.
- Malonyl-acyl-carrierprotein- + 2-methylbutyryl-ACP → CO2 + ACP + 4-methyl-3-oxo-hexanoyl-ACP in the cytosol. 4-methyl-3-oxo-hexanoyl-ACP:malonyl-[acyl-carrier-protein] C-acyltransferase (decarboxylating) (EC 2.3.1.0), encoded by 1590063_._3_._peg_._1255 and 1590063_._3_._peg_._1260.
- Isobutyryl-CoA + ACP ⇌ CoA + H+ + isobutyryl-ACP in the cytosol. 2-methylpropionyl-CoA:[acyl-carrier-protein] transferase (EC 2.3.1.0), encoded by 1590063_._3_._peg_._1257.
- Malonyl-acyl-carrierprotein- + isobutyryl-ACP → CO2 + ACP + 4-methyl-3-oxo-pentanoyl-ACP in the cytosol. 2-methylpropionyl-ACP:malonyl-[acyl-carrier-protein] C-acyltransferase (decarboxylating) (EC 2.3.1.0), encoded by 1590063_._3_._peg_._1255 and 1590063_._3_._peg_._1260.
- CoA + 2 H+ + 14-methyl-hexa-decanoyl-ACP ⇌ fa12coa + ACP in the cytosol. 14-methyl-hexa-decanoyl-ACP:[acyl-carrier-protein] transferase (EC 2.3.1.0), encoded by 1590063_._3_._peg_._1257.
- fa12coa + 1-anteisoheptadecanoyl-sn-glycerol 3-phosphate → CoA + H+ + 1,2-dianteisoheptadecanoyl-sn-glycerol 3-phosphate in the cytosol. anteisoheptadecanoyl-1-acylglycerol-3-phosphate O-acyltransferase (EC 2.3.1.51), no gene assigned.
- ATP + 1,2-Dianteisoheptadecanoyl-sn-glycerol ⇌ ADP + 1,2-dianteisoheptadecanoyl-sn-glycerol 3-phosphate in the cytosol. anteisoheptadecanoyl-Diacylglycerol kinase (EC 2.7.1.107), encoded by 1590063_._3_._peg_._733.
- CTP + 1,2-dianteisoheptadecanoyl-sn-glycerol 3-phosphate ⇌ PPi + H+ + CDP-1,2-dianteisoheptadecanoylglycerol in the cytosol. anteisoheptadecanoyl-phosphatidate cytidylyltransferase (EC 2.7.7.41), encoded by 1590063_._3_._peg_._790.
- Glycerol-3-phosphate + CDP-1,2-dianteisoheptadecanoylglycerol ⇌ CMP + Dianteisoheptadecanoylphosphatidylglycerophosphate in the cytosol. anteisoheptadecanoyl-CDPdiacylglycerol:sn-glycerol-3-phosphate 3-phosphatidyltransferase (EC 2.7.8.5), encoded by 1590063_._3_._peg_._112.
- H2O + Dianteisoheptadecanoylphosphatidylglycerophosphate → Phosphate + H+ + Dianteisoheptadecanoylphosphatidylglycerol in the cytosol. anteisoheptadecanoyl-Phosphatidylglycerophosphate phosphohydrolase (EC 3.1.3.27), no gene assigned.
- 2 Dianteisoheptadecanoylphosphatidylglycerol → Glycerol + Anteisoheptadecanoylcardiolipin (B. subtilis) in the cytosol. anteisoheptadecanoyl-cardiolipin synthase, no gene assigned.
- H2O + Glycerophosphoglycerol ⇌ H+ + Glycerol-3-phosphate + Glycerol in the cytosol. Glycerophosphodiester phosphodiesterase (Glycerophosphoglycerol) (EC 3.1.4.46), encoded by 1590063_._3_._peg_._1578 or 1590063_._3_._peg_._966.
- Glycerol-3-phosphate + CDP-1,2-diisopentadecanoylglycerol ⇌ CMP + Diisopentadecanoylphosphatidylglycerophosphate in the cytosol. isopentadecanoyl-CDPdiacylglycerol:sn-glycerol-3-phosphate 3-phosphatidyltransferase (EC 2.7.8.5), encoded by 1590063_._3_._peg_._112.
- Glycerol-3-phosphate + CDP-1,2-dianteisopentadecanoylglycerol ⇌ CMP + Dianteisopentadecanoylphosphatidylglycerophosphate in the cytosol. anteisopentadecanoyl-CDPdiacylglycerol:sn-glycerol-3-phosphate 3-phosphatidyltransferase (EC 2.7.8.5), encoded by 1590063_._3_._peg_._112.
- Glycerol-3-phosphate + CDP-1,2-dihexadecanoylglycerol ⇌ CMP + Phosphatidylglycerophosphate dihexadecanoyl in the cytosol. Phosphatidylglycerol synthase (n-C16:0) (EC 2.7.8.5), encoded by 1590063_._3_._peg_._112.
- Glycerol-3-phosphate + CDP-1,2-dioctadec-11-enoylglycerol ⇌ CMP + Phosphatidylglycerophosphate dioctadec-11-enoyl in the cytosol. Phosphatidylglycerol synthase (n-C18:1) (EC 2.7.8.5), encoded by 1590063_._3_._peg_._112.
- Glycerol-3-phosphate + CDP-1,2-diisohexadecanoylglycerol ⇌ CMP + Diisohexadecanoylphosphatidylglycerophosphate in the cytosol. isohexadecanoyl-CDPdiacylglycerol:sn-glycerol-3-phosphate 3-phosphatidyltransferase (EC 2.7.8.5), encoded by 1590063_._3_._peg_._112.
- Glycerol-3-phosphate + Menaquinone 8 → Glycerone-phosphate + Menaquinol 8 in the cytosol. glycerol-3-phosphate dehydrogenase (menaquinone-8) (EC 1.1.99.5), encoded by 1590063_._3_._peg_._1734.
- Glycerol-3-phosphate + CDP-1,2-dioctadecanoylglycerol ⇌ CMP + Phosphatidylglycerophosphate dioctadecanoyl in the cytosol. Phosphatidylglycerol synthase (n-C18:0) (EC 2.7.8.5), encoded by 1590063_._3_._peg_._112.
- Glycerol-3-phosphate + CDP-1,2-ditetradec-7-enoylglycerol ⇌ CMP + Phosphatidylglycerophosphate ditetradec-7-enoyl in the cytosol. Phosphatidylglycerol synthase (n-C14:1) (EC 2.7.8.5), encoded by 1590063_._3_._peg_._112.
- Glycerol-3-phosphate + CDP-1,2-ditetradecanoylglycerol ⇌ CMP + Phosphatidylglycerophosphate ditetradecanoyl in the cytosol. Phosphatidylglycerol synthase (n-C14:0) (EC 2.7.8.5), encoded by 1590063_._3_._peg_._112.
- Glycerol-3-phosphate + CDP-1,2-diisoheptadecanoylglycerol ⇌ CMP + Diisoheptadecanoylphosphatidylglycerophosphate in the cytosol. isoheptadecanoyl-CDPdiacylglycerol:sn-glycerol-3-phosphate 3-phosphatidyltransferase (EC 2.7.8.5), encoded by 1590063_._3_._peg_._112.
- H2O + Diisoheptadecanoylphosphatidylglycerophosphate → Phosphate + H+ + Diisoheptadecanoylphosphatidylglycerol in the cytosol. isoheptadecanoyl-Phosphatidylglycerophosphate phosphohydrolase (EC 3.1.3.27), no gene assigned.
- 2 Diisoheptadecanoylphosphatidylglycerol → Glycerol + Isoheptadecanoylcardiolipin (B. subtilis) in the cytosol. isoheptadecanoyl-cardiolipin synthase, no gene assigned.
- 41.2914 ATP + 0.00793966 NAD + 0.00793966 NADP + 0.00793966 CoA + 0.00793966 FAD + 0.00793966 Pyridoxal phosphate + 0.00793966 S-Adenosyl-L-methionine + 0.261005 L-Glutamate + 0.00793966 Heme + 0.00793966 Mn2+ + 0.409331 Glycine + 0.00793966 Zn2+ + 0.267561 L-Alanine + 0.0424026 GTP + 0.323695 L-Lysine + 0.148326 L-Aspartate + 0.00793966 GSH + 0.00793966 Sulfate + 0.193398 L-Arginine + 0.0261242 CTP + 0.261005 L-Glutamine + 0.216753 L-Serine + 0.00793966 TPP + 0.00793966 Cu2+ + 0.113498 L-Methionine + 0.0282247 UTP + 0.00793966 Ca2+ + 0.0544956 L-Tryptophan + 0.176189 L-Phenylalanine + 41.257 H+ + 0.11104 L-Tyrosine + 0.056954 L-Cysteine + 0.00793966 Tetrahydrofolate + 0.00793966 Cl- + 0.34746 L-Leucine + 0.0140148 dATP + 0.00793966 Putrescine + 0.0819482 L-Histidine + 0.161028 L-Proline + 0.148326 L-Asparagine + 0.00793966 Co2+ + 0.307716 L-Valine + 0.186842 L-Threonine + 0.00793966 Calomide + 0.00793966 10-Formyltetrahydrofolate + 0.00793966 K+ + 0.00793966 Riboflavin + 0.0128592 dGTP + 0.00793966 Mg + 0.00793966 Spermidine + 0.270429 L-Isoleucine + 0.00793966 5-Methyltetrahydrofolate + 0.0128592 dCTP + 0.0140148 TTP + 0.00793966 Siroheme + 0.00180606 Bactoprenyl diphosphate + 0.00793966 Fe2+ + 0.00793966 fe3 + 0.00180606 tcam + 0.00793966 ACP + 0.00793966 2-Demethylmenaquinone 8 + 0.00793966 Menaquinone 8 + 0.00858713 phosphatidylethanolamine dioctadecanoyl + 0.00858713 Phosphatidylglycerol dioctadecanoyl + 0.00793966 Ubiquinone-8 + 0.00180606 Peptidoglycan polymer (n subunits) + 0.00180606 glycerol teichoic acid (n=45), linked, unsubstituted + 0.00180606 glycerol teichoic acid (n=45), linked, D-ala substituted + 0.00180606 glycerol teichoic acid (n=45), linked, glucose substituted + 0.00858713 Diisoheptadecanoylphosphatidylethanolamine + 0.00858713 Dianteisoheptadecanoylphosphatidylethanolamine + 0.00858713 Diisoheptadecanoylphosphatidylglycerol + 0.00858713 Dianteisoheptadecanoylphosphatidylglycerol + 0.00180606 Stearoyllipoteichoic acid (n=24), linked, unsubstituted + 0.00180606 Isoheptadecanoyllipoteichoic acid (n=24), linked, unsubstituted + 0.00180606 Anteisoheptadecanoyllipoteichoic acid (n=24), linked, unsubstituted + 0.00180606 Stearoyllipoteichoic acid (n=24), linked, glucose substituted + 0.00180606 Isoheptadecanoyllipoteichoic acid (n=24), linked, glucose substituted + 0.00180606 Anteisoheptadecanoyllipoteichoic acid (n=24), linked, glucose substituted + 0.00180606 Stearoyllipoteichoic acid (n=24), linked, N-acetyl-D-glucosamine + 0.00180606 Isoheptadecanoyllipoteichoic acid (n=24), linked, N-acetyl-D-glucosamine + 0.00180606 Anteisoheptadecanoyllipoteichoic acid (n=24), linked, N-acetyl-D-glucosamine + 0.00180606 Stearoyllipoteichoic acid (n=24), linked, D-alanine substituted + 0.00180606 Isoheptadecanoyllipoteichoic acid (n=24), linked, D-alanine substituted + 0.00180606 Anteisoheptadecanoyllipoteichoic acid (n=24), linked, D-alanine substituted + 0.00858713 Stearoylcardiolipin (B. subtilis) + 0.00858713 Isoheptadecanoylcardiolipin (B. subtilis) + 0.00858713 Anteisoheptadecanoylcardiolipin (B. subtilis) + Protein biosynthesis + DNA replication + RNA transcription → 45.354 H2O + 41.257 ADP + 41.2491 Phosphate + 0.184894 PPi + 0.00793966 Dimethylbenzimidazole + 0.00793966 Cobinamide + Biomass + 0.00793966 apo-ACP + 0.00722423 Peptidoglycan polymer (n-1 subunits) in the cytosol. GramPositiveBiomass auto biomass, no gene assigned.
- Undecaprenyl-diphospho-N-acetylmuramoyl--N-acetylglucosamine-L-ala-D-glu-meso-2-6-diaminopimeloyl-D-ala-D-ala + Peptidoglycan polymer (n-1 subunits) ⇌ Bactoprenyl diphosphate + Peptidoglycan polymer (n subunits) in the cytosol. Peptidoglycan subunit synthesis, encoded by 1590063_._3_._peg_._1583 or 1590063_._3_._peg_._675 or 1590063_._3_._peg_._958.
- Prenol-45n teichoic acid-glucose substituted + Peptidoglycan polymer (n-1 subunits) → H+ + Undecaprenylphosphate + glycerol teichoic acid (n=45), linked, glucose substituted in the cytosol. Teichoic acid (glucose substituted) export (EC 3.6.3.40), no gene assigned.
- Prenol-45n teichoic acid-alanine substituted + Peptidoglycan polymer (n-1 subunits) → H+ + Undecaprenylphosphate + glycerol teichoic acid (n=45), linked, D-ala substituted in the cytosol. Teichoic acid (D-alanine substituted) export (EC 3.6.3.40), no gene assigned.
- Prenol-45n teichoic acid + Peptidoglycan polymer (n-1 subunits) → H+ + Undecaprenylphosphate + glycerol teichoic acid (n=45), linked, unsubstituted in the cytosol. Teichoic acid (unsubstituted) export (EC 3.6.3.40), no gene assigned.
- Glycerol-3-phosphate + CDP-1,2-diisotetradecanoylglycerol ⇌ CMP + Diisotetradecanoylphosphatidylglycerophosphate in the cytosol. isotetradecanoyl-CDPdiacylglycerol:sn-glycerol-3-phosphate 3-phosphatidyltransferase (EC 2.7.8.5), encoded by 1590063_._3_._peg_._112.
- Glycerol-3-phosphate + CDP-1,2-didodecanoylglycerol ⇌ CMP + Phosphatidylglycerophosphate didodecanoyl in the cytosol. Phosphatidylglycerol synthase (n-C12:0) (EC 2.7.8.5), encoded by 1590063_._3_._peg_._112.
- Glycerol-3-phosphate + CDP-1,2-dihexadec-9-enoylglycerol ⇌ CMP + Phosphatidylglycerophosphate dihexadec-9-enoyl in the cytosol. Phosphatidylglycerol synthase (n-C16:1) (EC 2.7.8.5), encoded by 1590063_._3_._peg_._112.
- Glycerol-3-phosphate + fa12coa → CoA + 1-anteisoheptadecanoyl-sn-glycerol 3-phosphate in the cytosol. anteisoheptadecanoyl-glycerol-3-phosphate O-acyltransferase (EC 2.3.1.15), no gene assigned.
- 2 H+ + Glycerol-3-phosphate + ocdca → H2O + 2-octadecanoyl-sn-glycerol 3-phosphate in the cytosol. Lysophospholipase L2 (2-acylglycerophosphotidate, n-C18:0) (EC 3.1.1.5), no gene assigned.
- H+ + ocdca + 2-octadecanoyl-sn-glycerol 3-phosphate → H2O + 1,2-dioctadecanoyl-sn-glycerol 3-phosphate in the cytosol. Phospholipase A1 (phosphatidate, n-C18:0) (periplasm) (EC 3.1.1.32), no gene assigned.
- CTP + 1,2-dioctadecanoyl-sn-glycerol 3-phosphate ⇌ PPi + H+ + CDP-1,2-dioctadecanoylglycerol in the cytosol. CDP-diacylglycerol synthetase (n-C18:0) (EC 2.7.7.41), encoded by 1590063_._3_._peg_._790.
- ATP + 1,2-Diacyl-sn-glycerol dioctadecanoyl ⇌ ADP + 1,2-dioctadecanoyl-sn-glycerol 3-phosphate in the cytosol. diacylglycerol kinase (n-C18:0) (EC 2.7.1.107), encoded by 1590063_._3_._peg_._733.
- Glycerol-3-phosphate + fa11coa → CoA + 1-isoheptadecanoyl-sn-glycerol 3-phosphate in the cytosol. isoheptadecanoyl-glycerol-3-phosphate O-acyltransferase (EC 2.3.1.15), no gene assigned.
- fa11coa + 1-isoheptadecanoyl-sn-glycerol 3-phosphate → CoA + H+ + 1,2-diisoheptadecanoyl-sn-glycerol 3-phosphate in the cytosol. isoheptadecanoyl-1-acylglycerol-3-phosphate O-acyltransferase (EC 2.3.1.51), no gene assigned.
- ATP + 1,2-Diisoheptadecanoyl-sn-glycerol ⇌ ADP + 1,2-diisoheptadecanoyl-sn-glycerol 3-phosphate in the cytosol. isoheptadecanoyl-Diacylglycerol kinase (EC 2.7.1.107), encoded by 1590063_._3_._peg_._733.
- CTP + 1,2-diisoheptadecanoyl-sn-glycerol 3-phosphate ⇌ PPi + H+ + CDP-1,2-diisoheptadecanoylglycerol in the cytosol. isoheptadecanoyl-phosphatidate cytidylyltransferase (EC 2.7.7.41), encoded by 1590063_._3_._peg_._790.
- L-Serine + CDP-1,2-diisoheptadecanoylglycerol → CMP + 2 H+ + Diisoheptadecanoylphosphatidylserine in the cytosol. isoheptadecanoyl-CDPdiacylglycerol-serine O-phosphatidyltransferase (EC 2.7.8.8), no gene assigned.
- 2 H+ + Diisoheptadecanoylphosphatidylserine → CO2 + Diisoheptadecanoylphosphatidylethanolamine in the cytosol. isoheptadecanoyl-phosphatidylserine decarboxylase (EC 4.1.1.65), no gene assigned.
- L-Serine + CDP-1,2-dianteisoheptadecanoylglycerol → CMP + 2 H+ + Dianteisoheptadecanoylphosphatidylserine in the cytosol. anteisoheptadecanoyl-CDPdiacylglycerol-serine O-phosphatidyltransferase (EC 2.7.8.8), no gene assigned.
- 2 H+ + Dianteisoheptadecanoylphosphatidylserine → CO2 + Dianteisoheptadecanoylphosphatidylethanolamine in the cytosol. anteisoheptadecanoyl-phosphatidylserine decarboxylase (EC 4.1.1.65), no gene assigned.
- CoA + 2 H+ + 12-methyl-tetra-decanoyl-ACP ⇌ fa4coa + ACP in the cytosol. 12-methyl-tetra-decanoyl-ACP:[acyl-carrier-protein] transferase (EC 2.3.1.0), encoded by 1590063_._3_._peg_._1257.
- CoA + 2 H+ + 12-methyl-tridecanoyl-ACP ⇌ fa1coa + ACP in the cytosol. 12-methyl-tridecanoyl-ACP:[acyl-carrier-protein] transferase (EC 2.3.1.0), encoded by 1590063_._3_._peg_._1257.
- CoA + 2 H+ + 15-methyl-hexa-decanoyl-ACP ⇌ fa11coa + ACP in the cytosol. 15-methyl-hexa-decanoyl-ACP:[acyl-carrier-protein] transferase (EC 2.3.1.0), encoded by 1590063_._3_._peg_._1257.
- Isovaleryl-CoA + ACP ⇌ CoA + H+ + isovaleryl-ACP in the cytosol. 3-methylbutanoyl-CoA:[acyl-carrier-protein] transferase (EC 2.3.1.0), encoded by 1590063_._3_._peg_._1257.
- Malonyl-acyl-carrierprotein- + isovaleryl-ACP → CO2 + ACP + 5-methyl-3-oxo-hexanoyl-ACP in the cytosol. 3-methylbutanoyl-ACP:malonyl-[acyl-carrier-protein] C-acyltransferase (decarboxylating) (EC 2.3.1.0), encoded by 1590063_._3_._peg_._1255 and 1590063_._3_._peg_._1260.
- NADPH + H+ + 5-methyl-3-oxo-hexanoyl-ACP → NADP + 5-methyl-3-hydroxy-hexanoyl-ACP in the cytosol. 5-methyl-3-oxo-hexanoyl-ACP:NADP+ oxidoreductase (EC 1.1.1.0), no gene assigned.
- 5-methyl-3-hydroxy-hexanoyl-ACP → H2O + 5-methyl-trans-hex-2-enoyl-ACP in the cytosol. 5-methyl-3-hydroxy-hexanoyl-ACP hydro-lyase (EC 4.2.1.0), no gene assigned.
- NADH + H+ + 5-methyl-trans-hex-2-enoyl-ACP → NAD + 5-methyl-hexanoyl-ACP in the cytosol. 5-methyl-trans-hex-2-enoyl-ACP:NAD+ oxidoreductase (A-specific) (EC 1.3.1.0), no gene assigned.
- Malonyl-acyl-carrierprotein- + 5-methyl-hexanoyl-ACP → CO2 + ACP + 7-methyl-3-oxo-octanoyl-ACP in the cytosol. 5-methyl-hexanoyl-ACP:malonyl-[acyl-carrier-protein] C-acyltransferase (decarboxylating) (EC 2.3.1.0), encoded by 1590063_._3_._peg_._1255 and 1590063_._3_._peg_._1260.
- NADPH + H+ + 7-methyl-3-oxo-octanoyl-ACP → NADP + 7-methyl-3-hydroxy-octanoyl-ACP in the cytosol. 7-methyl-3-oxo-octanoyl-ACP:NADP+ oxidoreductase (EC 1.1.1.0), no gene assigned.
- 7-methyl-3-hydroxy-octanoyl-ACP → H2O + 7-methyl-trans-oct-2-enoyl-ACP in the cytosol. 7-methyl-3-hydroxy-octanoyl-ACP hydro-lyase (EC 4.2.1.0), no gene assigned.
- NADPH + H+ + 7-methyl-trans-oct-2-enoyl-ACP → NADP + 7-methyl-octanoyl-ACP in the cytosol. 7-methyl-trans-oct-2-enoyl-ACP:NADP+ oxidoreductase (A-specific) (EC 1.3.1.0), no gene assigned.
- Malonyl-acyl-carrierprotein- + 7-methyl-octanoyl-ACP → CO2 + ACP + 9-methyl-3-oxo-decanoyl-ACP in the cytosol. 7-methyl-octanoyl-ACP:malonyl-[acyl-carrier-protein] C-acyltransferase (decarboxylating) (EC 2.3.1.0), encoded by 1590063_._3_._peg_._1255 and 1590063_._3_._peg_._1260.
- NADPH + H+ + 9-methyl-3-oxo-decanoyl-ACP → NADP + 9-methyl-3-hydroxy-decanoyl-ACP in the cytosol. 9-methyl-3-oxo-decanoyl-ACP:NADP+ oxidoreductase (EC 1.1.1.0), no gene assigned.
- 9-methyl-3-hydroxy-decanoyl-ACP → H2O + 9-methyl-trans-dec-2-enoyl-ACP in the cytosol. 9-methyl-3-hydroxy-decanoyl-ACP hydro-lyase (EC 4.2.1.0), no gene assigned.
- NADPH + H+ + 9-methyl-trans-dec-2-enoyl-ACP → NADP + 9-methyl-decanoyl-ACP in the cytosol. 9-methyl-trans-dec-2-enoyl-ACP:NADP+ oxidoreductase (A-specific) (EC 1.3.1.0), no gene assigned.
- Malonyl-acyl-carrierprotein- + 9-methyl-decanoyl-ACP → CO2 + ACP + 11-methyl-3-oxo-dodecanoyl-ACP in the cytosol. 9-methyl-decanoyl-ACP:malonyl-[acyl-carrier-protein] C-acyltransferase (decarboxylating) (EC 2.3.1.0), encoded by 1590063_._3_._peg_._1255 and 1590063_._3_._peg_._1260.
- NADPH + H+ + 11-methyl-3-oxo-dodecanoyl-ACP → NADP + 11-methyl-3-hydroxy-dodecanoyl-ACP in the cytosol. 11-methyl-3-oxo-dodecanoyl-ACP:NADP+ oxidoreductase (EC 1.1.1.0), no gene assigned.
- 11-methyl-3-hydroxy-dodecanoyl-ACP → H2O + 11-methyl-trans-dodec-2-enoyl-ACP in the cytosol. 11-methyl-3-hydroxy-dodecanoyl-ACP hydro-lyase (EC 4.2.1.0), no gene assigned.
- NADPH + H+ + 11-methyl-trans-dodec-2-enoyl-ACP → NADP + 11-methyl-dodecanoyl-ACP in the cytosol. 11-methyl-trans-dodec-2-enoyl-ACP:NADP+ oxidoreductase (A-specific) (EC 1.3.1.0), no gene assigned.
- Malonyl-acyl-carrierprotein- + 11-methyl-dodecanoyl-ACP → CO2 + ACP + 13-methyl-3-oxo-tetra-decanoyl-ACP in the cytosol. 11-methyl-dodecanoyl-ACP:malonyl-[acyl-carrier-protein] C-acyltransferase (decarboxylating) (EC 2.3.1.0), encoded by 1590063_._3_._peg_._1255 and 1590063_._3_._peg_._1260.
- NADPH + H+ + 13-methyl-3-oxo-tetra-decanoyl-ACP → NADP + 13-methyl-3-hydroxy-tetra-decanoyl-ACP in the cytosol. 13-methyl-3-oxo-tetra-decanoyl-ACP:NADP+ oxidoreductase (EC 1.1.1.0), no gene assigned.
- 13-methyl-3-hydroxy-tetra-decanoyl-ACP → H2O + 13-methyl-trans-tetra-dec-2-enoyl-ACP in the cytosol. 13-methyl-3-hydroxy-tetra-decanoyl-ACP hydro-lyase (EC 4.2.1.0), no gene assigned.
- NADPH + H+ + 13-methyl-trans-tetra-dec-2-enoyl-ACP → NADP + 13-methyl-tetra-decanoyl-ACP in the cytosol. 13-methyl-trans-tetra-dec-2-enoyl-ACP:NADP+ oxidoreductase (A-specific) (EC 1.3.1.0), no gene assigned.
- Malonyl-acyl-carrierprotein- + 13-methyl-tetra-decanoyl-ACP → CO2 + ACP + 15-methyl-3-oxo-hexa-decanoyl-ACP in the cytosol. 13-methyl-tetra-decanoyl-ACP:malonyl-[acyl-carrier-protein] C-acyltransferase (decarboxylating) (EC 2.3.1.0), encoded by 1590063_._3_._peg_._1255 and 1590063_._3_._peg_._1260.
- NADPH + H+ + 15-methyl-3-oxo-hexa-decanoyl-ACP → NADP + 15-methyl-3-hydroxy-hexa-decanoyl-ACP in the cytosol. 15-methyl-3-oxo-hexa-decanoyl-ACP:NADP+ oxidoreductase (EC 1.1.1.0), no gene assigned.
- 15-methyl-3-hydroxy-hexa-decanoyl-ACP → H2O + 15-methyl-trans-hexa-dec-2-enoyl-ACP in the cytosol. 15-methyl-3-hydroxy-hexa-decanoyl-ACP hydro-lyase (EC 4.2.1.0), no gene assigned.
- NADPH + H+ + 15-methyl-trans-hexa-dec-2-enoyl-ACP → NADP + 15-methyl-hexa-decanoyl-ACP in the cytosol. 15-methyl-trans-hexa-dec-2-enoyl-ACP:NADP+ oxidoreductase (A-specific) (EC 1.3.1.0), no gene assigned.
- NADPH + H+ + 4-methyl-3-oxo-hexanoyl-ACP → NADP + 4-methyl-3-hydroxy-hexanoyl-ACP in the cytosol. 4-methyl-3-oxo-hexanoyl-ACP:NADP+ oxidoreductase (EC 1.1.1.0), no gene assigned.
- 4-methyl-3-hydroxy-hexanoyl-ACP → H2O + 4-methyl-trans-hex-2-enoyl-ACP in the cytosol. 4-methyl-3-hydroxy-hexanoyl-ACP hydro-lyase (EC 4.2.1.0), no gene assigned.
- NADH + H+ + 4-methyl-trans-hex-2-enoyl-ACP → NAD + 4-methyl-hexanoyl-ACP in the cytosol. 4-methyl-trans-hex-2-enoyl-ACP:NAD+ oxidoreductase (A-specific) (EC 1.3.1.0), no gene assigned.
- Malonyl-acyl-carrierprotein- + 4-methyl-hexanoyl-ACP → CO2 + ACP + 6-methyl-3-oxo-octanoyl-ACP in the cytosol. 4-methyl-hexanoyl-ACP:malonyl-[acyl-carrier-protein] C-acyltransferase (decarboxylating) (EC 2.3.1.0), encoded by 1590063_._3_._peg_._1255 and 1590063_._3_._peg_._1260.
- NADPH + H+ + 6-methyl-3-oxo-octanoyl-ACP → NADP + 6-methyl-3-hydroxy-octanoyl-ACP in the cytosol. 6-methyl-3-oxo-octanoyl-ACP:NADP+ oxidoreductase (EC 1.1.1.0), no gene assigned.
- 6-methyl-3-hydroxy-octanoyl-ACP → H2O + 6-methyl-trans-oct-2-enoyl-ACP in the cytosol. 6-methyl-3-hydroxy-octanoyl-ACP hydro-lyase (EC 4.2.1.0), no gene assigned.
- NADPH + H+ + 6-methyl-trans-oct-2-enoyl-ACP → NADP + 6-methyl-octanoyl-ACP in the cytosol. 6-methyl-trans-oct-2-enoyl-ACP:NADP+ oxidoreductase (A-specific) (EC 1.3.1.0), no gene assigned.
- Malonyl-acyl-carrierprotein- + 6-methyl-octanoyl-ACP → CO2 + ACP + 8-methyl-3-oxo-decanoyl-ACP in the cytosol. 6-methyl-octanoyl-ACP:malonyl-[acyl-carrier-protein] C-acyltransferase (decarboxylating) (EC 2.3.1.0), encoded by 1590063_._3_._peg_._1255 and 1590063_._3_._peg_._1260.
- NADPH + H+ + 8-methyl-3-oxo-decanoyl-ACP → NADP + 8-methyl-3-hydroxy-decanoyl-ACP in the cytosol. 8-methyl-3-oxo-decanoyl-ACP:NADP+ oxidoreductase (EC 1.1.1.0), no gene assigned.
- 8-methyl-3-hydroxy-decanoyl-ACP → H2O + 8-methyl-trans-dec-2-enoyl-ACP in the cytosol. 8-methyl-3-hydroxy-decanoyl-ACP hydro-lyase (EC 4.2.1.0), no gene assigned.
- NADPH + H+ + 8-methyl-trans-dec-2-enoyl-ACP → NADP + 8-methyl-decanoyl-ACP in the cytosol. 8-methyl-trans-dec-2-enoyl-ACP:NADP+ oxidoreductase (A-specific) (EC 1.3.1.0), no gene assigned.
- Malonyl-acyl-carrierprotein- + 8-methyl-decanoyl-ACP → CO2 + ACP + 10-methyl-3-oxo-dodecanoyl-ACP in the cytosol. 8-methyl-decanoyl-ACP:malonyl-[acyl-carrier-protein] C-acyltransferase (decarboxylating) (EC 2.3.1.0), encoded by 1590063_._3_._peg_._1255 and 1590063_._3_._peg_._1260.
- NADPH + H+ + 10-methyl-3-oxo-dodecanoyl-ACP → NADP + 10-methyl-3-hydroxy-dodecanoyl-ACP in the cytosol. 10-methyl-3-oxo-dodecanoyl-ACP:NADP+ oxidoreductase (EC 1.1.1.0), no gene assigned.
- 10-methyl-3-hydroxy-dodecanoyl-ACP → H2O + 10-methyl-trans-dodec-2-enoyl-ACP in the cytosol. 10-methyl-3-hydroxy-dodecanoyl-ACP hydro-lyase (EC 4.2.1.0), no gene assigned.
- NADH + H+ + 10-methyl-trans-dodec-2-enoyl-ACP → NAD + 10-methyl-dodecanoyl-ACP in the cytosol. 10-methyl-trans-dodec-2-enoyl-ACP:NAD+ oxidoreductase (A-specific) (EC 1.3.1.0), no gene assigned.
- Malonyl-acyl-carrierprotein- + 10-methyl-dodecanoyl-ACP → CO2 + ACP + 12-methyl-3-oxo-tetra-decanoyl-ACP in the cytosol. 10-methyl-dodecanoyl-ACP:malonyl-[acyl-carrier-protein] C-acyltransferase (decarboxylating) (EC 2.3.1.0), encoded by 1590063_._3_._peg_._1255 and 1590063_._3_._peg_._1260.
- NADPH + H+ + 12-methyl-3-oxo-tetra-decanoyl-ACP → NADP + 12-methyl-3-hydroxy-tetra-decanoyl-ACP in the cytosol. 12-methyl-3-oxo-tetra-decanoyl-ACP:NADP+ oxidoreductase (EC 1.1.1.0), no gene assigned.
- 12-methyl-3-hydroxy-tetra-decanoyl-ACP → H2O + 12-methyl-trans-tetra-dec-2-enoyl-ACP in the cytosol. 12-methyl-3-hydroxy-tetra-decanoyl-ACP hydro-lyase (EC 4.2.1.0), no gene assigned.
- NADPH + H+ + 12-methyl-trans-tetra-dec-2-enoyl-ACP → NADP + 12-methyl-tetra-decanoyl-ACP in the cytosol. 12-methyl-trans-tetra-dec-2-enoyl-ACP:NADP+ oxidoreductase (A-specific) (EC 1.3.1.0), no gene assigned.
- Malonyl-acyl-carrierprotein- + 12-methyl-tetra-decanoyl-ACP → CO2 + ACP + 14-methyl-3-oxo-hexa-decanoyl-ACP in the cytosol. 12-methyl-tetra-decanoyl-ACP:malonyl-[acyl-carrier-protein] C-acyltransferase (decarboxylating) (EC 2.3.1.0), encoded by 1590063_._3_._peg_._1255 and 1590063_._3_._peg_._1260.
- NADPH + H+ + 14-methyl-3-oxo-hexa-decanoyl-ACP → NADP + 14-methyl-3-hydroxy-hexa-decanoyl-ACP in the cytosol. 14-methyl-3-oxo-hexa-decanoyl-ACP:NADP+ oxidoreductase (EC 1.1.1.0), no gene assigned.
- 14-methyl-3-hydroxy-hexa-decanoyl-ACP → H2O + 14-methyl-trans-hexa-dec-2-enoyl-ACP in the cytosol. 14-methyl-3-hydroxy-hexa-decanoyl-ACP hydro-lyase (EC 4.2.1.0), no gene assigned.
- NADH + H+ + 14-methyl-trans-hexa-dec-2-enoyl-ACP → NAD + 14-methyl-hexa-decanoyl-ACP in the cytosol. 14-methyl-trans-hexa-dec-2-enoyl-ACP:NAD+ oxidoreductase (A-specific) (EC 1.3.1.0), no gene assigned.
- → DNA replication in the cytosol. DNA replication, encoded by (1590063_._3_._peg_._1533 or 1590063_._3_._peg_._1840 or 1590063_._3_._peg_._927) and (1590063_._3_._peg_._2215 or 1590063_._3_._peg_._2217) and 1590063_._3_._peg_._1393 and 1590063_._3_._peg_._1399 and 1590063_._3_._peg_._2218 and 1590063_._3_._peg_._2219 and 1590063_._3_._peg_._2222 and 1590063_._3_._peg_._2223 and 1590063_._3_._peg_._257 and 1590063_._3_._peg_._520 and 1590063_._3_._peg_._558 and 1590063_._3_._peg_._565 and 1590063_._3_._peg_._566 and 1590063_._3_._peg_._578 and 1590063_._3_._peg_._599 and 1590063_._3_._peg_._606 and 1590063_._3_._peg_._607 and 1590063_._3_._peg_._819 and 1590063_._3_._peg_._840.
- H2O + gly-asp-L ⇌ Glycine + L-Aspartate in the cytosol. aminopeptidase (EC 3.4.13.18), encoded by 1590063_._3_._peg_._292 or 1590063_._3_._peg_._856.
- H2O + Gly-Phe ⇌ Glycine + L-Phenylalanine in the cytosol. Gly-Phe aminopeptidase (EC 3.4.11.2), encoded by 1590063_._3_._peg_._292 or 1590063_._3_._peg_._856.
- H2O + L-alanylglycine ⇌ Glycine + L-Alanine in the cytosol. aminopeptidase (EC 3.4.13.18), encoded by 1590063_._3_._peg_._292 or 1590063_._3_._peg_._856.
- H2O + Gly-Tyr ⇌ Glycine + L-Tyrosine in the cytosol. Gly-Try aminopeptidase (EC 3.4.11.2), encoded by 1590063_._3_._peg_._292 or 1590063_._3_._peg_._856.
- H2O + Gly-Gln ⇌ Glycine + L-Glutamine in the cytosol. aminopeptidase (EC 3.4.13.18), encoded by 1590063_._3_._peg_._292 or 1590063_._3_._peg_._856.
- H2O + Gly-Cys ⇌ Glycine + L-Cysteine in the cytosol. Gly-Cys aminopeptidase (EC 3.4.11.2), encoded by 1590063_._3_._peg_._292 or 1590063_._3_._peg_._856.
- H2O + gly-glu-L ⇌ L-Glutamate + Glycine in the cytosol. methionyl aminopeptidase, encoded by 1590063_._3_._peg_._292 or 1590063_._3_._peg_._856.
- ATP + L-Glutamate + 10-Formyltetrahydrofolate → ADP + Phosphate + H+ + 10-Formyl-THF-L-glutamate in the cytosol. 10-Formyltetrahydrofolate:L-glutamate ligase (ADP-forming) (EC 6.3.2.12, 6.3.2.17), encoded by 1590063_._3_._peg_._443 and 1590063_._3_._peg_._443.
- H2O + ala-L-glu-L ⇌ L-Glutamate + L-Alanine in the cytosol. methionyl aminopeptidase, encoded by 1590063_._3_._peg_._292 or 1590063_._3_._peg_._856.
- 2-Oxoglutarate + 4-Hydroxy-L-glutamate ⇌ L-Glutamate + 4-Hydroxy-2-oxoglutarate in the cytosol. 4-Hydroxy-L-glutamate:2-oxoglutarate aminotransferase (EC 2.6.1.23), encoded by 1590063_._3_._peg_._681.
- L-Glutamate + H+ + L-3-Cyanoalanine → H2O + CO2 + gamma-Glutamyl-3-aminopropiononitrile in the cytosol. gamma-glutamyltranspeptidase family protein (EC 2.3.2.2), encoded by 1590063_._3_._peg_._2081.
- ATP + L-Glutamate + H+ ⇌ ADP + L-Glutamyl 1-phosphate in the cytosol. ATP:L-glutamate 1-phosphotransferase (EC 2.7.2.13), encoded by 1590063_._3_._peg_._170.
- H2O + ala-L-Thr-L ⇌ L-Alanine + L-Threonine in the cytosol. methionyl aminopeptidase, encoded by 1590063_._3_._peg_._292 or 1590063_._3_._peg_._856.
- H2O + Ala-Gln ⇌ L-Alanine + L-Glutamine in the cytosol. aminopeptidase (EC 3.4.13.18), encoded by 1590063_._3_._peg_._292 or 1590063_._3_._peg_._856.
- H2O + ala-L-asp-L ⇌ L-Alanine + L-Aspartate in the cytosol. aminopeptidase (EC 3.4.13.18), encoded by 1590063_._3_._peg_._292 or 1590063_._3_._peg_._856.
- H2O + Ala-His ⇌ L-Alanine + L-Histidine in the cytosol. aminopeptidase (EC 3.4.13.18), encoded by 1590063_._3_._peg_._292 or 1590063_._3_._peg_._856.
- H2O + H+ + met-L-ala-L ⇌ L-Alanine + L-Methionine in the cytosol. methionyl aminopeptidase, encoded by 1590063_._3_._peg_._292 or 1590063_._3_._peg_._856.
- H2O + Gly-Met ⇌ Glycine + L-Methionine in the cytosol. aminopeptidase (EC 3.4.13.18), encoded by 1590063_._3_._peg_._292 or 1590063_._3_._peg_._856.
- H2O + Gly-Leu ⇌ Glycine + L-Leucine in the cytosol. Gly-Leu aminopeptidase (EC 3.4.11.2), encoded by 1590063_._3_._peg_._292 or 1590063_._3_._peg_._856.
- H2O + Glycodeoxycholate ⇌ Glycine + Deoxycholate in the cytosol. Glycodeoxycholate amidohydrolase (EC 3.5.1.24), encoded by 1590063_._3_._peg_._313.
- H2O + gly-asn-L ⇌ Glycine + L-Asparagine in the cytosol. methionyl aminopeptidase, encoded by 1590063_._3_._peg_._292 or 1590063_._3_._peg_._856.
- H2O + Taurodeoxycholate ⇌ Taurine + Deoxycholate in the cytosol. Taurodeoxycholate amidohydrolase (EC 3.5.1.24), encoded by 1590063_._3_._peg_._313.
- H2O + H+ + N(alpha)-Benzyloxycarbonyl-L-leucine ⇌ CO2 + L-Leucine + Phenylcarbinol in the cytosol. N(alpha)-Benzyloxycarbonyl-L-leucine urethanehydrolase (EC 3.5.1.64), encoded by 1590063_._3_._peg_._760 or 1590063_._3_._peg_._761.
- H2O + 2 NAD + L-Histidinol ⇌ 2 NADH + 3 H+ + L-Histidine in the cytosol. L-Histidinol:NAD+ oxidoreductase (EC 1.1.1.23), encoded by 1590063_._3_._peg_._634.
- ATP + L-Tyrosine + L-Cysteine + 1-deoxy-D-xylulose5-phosphate → H2O + CO2 + PPi + AMP + L-Alanine + 2 H+ + 4-Methyl-5--2-phosphoethyl-thiazole + 4-Hydroxy-benzylalcohol in the cytosol. thiazole phosphate synthesis, encoded by 1590063_._3_._peg_._483.
- ATP + Guanidinoethyl methyl phosphate ⇌ ADP + H+ + N'-Phosphoguanidinoethyl methyl phosphate in the cytosol. ATP:guanidinoethyyl-methyl-phosphate phosphotransferase (EC 2.7.3.7), encoded by 1590063_._3_._peg_._2592.
- ATP + H+ + ribose-5-phosphate ⇌ ADP + Ribose 1,5-bisphosphate in the cytosol. ATP:D-ribose-5-phosphate 1-phosphotransferase (EC 2.7.1.18), encoded by 1590063_._3_._peg_._353.
- 24 UDP-glucose + Isopentadecanoyllipoteichoic acid (n=24), linked, unsubstituted ⇌ 24 UDP + Isopentadecanoyllipoteichoic acid (n=24), linked, glucose substituted in the cytosol. isopentadecanoyl-lipoteichoic acid synthesis (n=24), linked, glucose substituted (EC 2.4.1.52), encoded by 1590063_._3_._peg_._1418 or 1590063_._3_._peg_._1419 or 1590063_._3_._peg_._2784 or 1590063_._3_._peg_._2785 or 1590063_._3_._peg_._299 or 1590063_._3_._peg_._300.
- CMP-N-acetylneuraminate + GT1a ⇌ CMP + H+ + GQ1 in the cytosol. rxn03463 (EC 2.4.99.8), encoded by 1590063_._3_._peg_._849.
- Neu5Ac + GT1b ⇌ H2O + GQ1 in the cytosol. Acylneuraminyl hydrolase (EC 3.2.1.18), encoded by 1590063_._3_._peg_._1691.
- H2O + LACT ⇌ D-Glucose + Galactose in the cytosol. Lactose galactohydrolase (EC 3.2.1.108, 3.2.1.23), encoded by 1590063_._3_._peg_._2886 or 1590063_._3_._peg_._1964 or 1590063_._3_._peg_._2885 or 1590063_._3_._peg_._1964.
- 2 H+ + 2 Glucose-1-phosphate ⇌ D-Glucose + D-glucose-1,6-biphosphate in the cytosol. D-Glucose-1-phosphate:D-glucose-1-phosphate 6-phosphotransferase (EC 2.7.1.41), encoded by 1590063_._3_._peg_._2435.
- D-Glucose ⇌ D-Fructose in the cytosol. D-glucose aldose-ketose-isomerase (EC 5.3.1.5), encoded by 1590063_._3_._peg_._323.
- H2O + alpha-Methyl-D-glucoside ⇌ D-Glucose + Methanol in the cytosol. beta-glucosidase (methyl-alpha-D-glucoside) (EC 3.2.1.21), encoded by 1590063_._3_._peg_._1691.
- H2O + beta-Methylglucoside ⇌ D-Glucose + Methanol in the cytosol. beta-glucosidase (EC 3.2.1.21), encoded by 1590063_._3_._peg_._1691.
- H2O + GA1 ⇌ Galactose + GA2 in the cytosol. Gal-beta1->3GalNAc-beta1->4Gal-beta1->4Glc-beta1->1'Cer galactohydrolase (EC 3.2.1.23), encoded by 1590063_._3_._peg_._1964.
- H2O + GM2 ⇌ Neu5Ac + GA2 in the cytosol. rxn06752 (EC 3.2.1.18), encoded by 1590063_._3_._peg_._1691.
- Neu5Ac + LacCer ⇌ H2O + GM3 in the cytosol. rxn06394 (EC 3.2.1.18), encoded by 1590063_._3_._peg_._1691.
- H2O + GT1b ⇌ Neu5Ac + GD1b in the cytosol. rxn03467 (EC 3.2.1.18), encoded by 1590063_._3_._peg_._1691.
- Neu5Ac + GM1 ⇌ H2O + GD1a in the cytosol. rxn06760 (EC 3.2.1.18), encoded by 1590063_._3_._peg_._1691.
- CMP-N-acetylneuraminate + GD1a ⇌ CMP + H+ + GT1b in the cytosol. rxn03185 (EC 2.4.99.8), encoded by 1590063_._3_._peg_._849.
- CMP-N-acetylneuraminate + GM1 ⇌ CMP + H+ + GD1b in the cytosol. rxn06759 (EC 2.4.99.8), encoded by 1590063_._3_._peg_._849.
- ATP + Nucleoside phosphate ⇌ ADP + NDP in the cytosol. ATP:nucleoside-phosphate phosphotransferase (EC 2.7.4.4), encoded by 1590063_._3_._peg_._843.
- 24 ATP + 24 D-Alanine + Myristoyllipoteichoic acid (n=24), linked, unsubstituted → 24 PPi + 24 AMP + 50 H+ + Myristoyllipoteichoic acid (n=24), linked, D-alanine substituted in the cytosol. myristoyl-lipoteichoic acid synthesis (n=24), unlinked, D-alanine substituted, encoded by 1590063_._3_._peg_._1597.
- ATP + 1,2-Diacyl-sn-glycerol ditetradec-7-enoyl ⇌ ADP + 1,2-ditetradec-7-enoyl-sn-glycerol 3-phosphate in the cytosol. diacylglycerol kinase (n-C14:1) (EC 2.7.1.107), encoded by 1590063_._3_._peg_._733.